ST32123_grampos_2022gapclosed (jeremymchacon/comets_protocols): Tyrosine, Tryptophan, and Phenylalanine Metabolism
Organism: an organism or community that the file does not name
20 reactions and 28 genes.
The model file names no subsystems; reactions are grouped by the subsystem or pathway that their identifiers have in BiGG, VMH, KEGG or MetaCyc, so a group may be only a fragment of its pathway.

- D-Erythrose 4-phosphate + H2O + Phosphoenolpyruvate => 2-Dehydro-3-deoxy-D-arabino-heptonate 7-phosphate + Phosphate in the cytosol. 3-deoxy-D-arabino-heptulosonate 7-phosphate synthetase (EC 2.5.1.54), encoded by ST2782289017.
- 2-Dehydro-3-deoxy-D-arabino-heptonate 7-phosphate => 3-Dehydroquinate + Phosphate in the cytosol. 3-dehydroquinate synthase (EC 4.2.3.4), encoded by ST2782288316.
- 3-Dehydroquinate => 3-Dehydroshikimate + H2O in the cytosol. 3-dehydroquinate dehydratase, irreversible (EC 4.2.1.10), encoded by ST2782288834.
- 3-Dehydroshikimate + H+ + Nicotinamide adenine dinucleotide phosphate - reduced <=> Nicotinamide adenine dinucleotide phosphate + Shikimate in the cytosol. Shikimate dehydrogenase (EC 1.1.1.282), encoded by ST2782288319.
- ATP + Shikimate => ADP + H+ + Shikimate 5-phosphate in the cytosol. Shikimate kinase (EC 2.7.1.71), encoded by ST2782288317.
- Phosphoenolpyruvate + Shikimate 5-phosphate <=> 5-O-(1-Carboxyvinyl)-3-phosphoshikimate + Phosphate in the cytosol. 3-phosphoshikimate 1-carboxyvinyltransferase (EC 2.5.1.19), encoded by G_ST2782288619 or ST2782292218.
- 5-O-(1-Carboxyvinyl)-3-phosphoshikimate => Chorismate + Phosphate in the cytosol. Chorismate synthase (EC 4.2.3.5), encoded by ST2782288318.
- Chorismate + L-Glutamine => Anthranilate + L-Glutamate + H+ + Pyruvate in the cytosol. Anthranilate synthase (EC 4.1.3.27), encoded by G_ST2782288366 or ST2782288448 or ST2782288938 or ST2782289018 or (G_ST2782288366 and ST2782289018).
- Anthranilate + 5-Phospho-alpha-D-ribose 1-diphosphate => Diphosphate + N-(5-Phospho-D-ribosyl)anthranilate in the cytosol. Anthranilate phosphoribosyltransferase (EC 2.4.2.18), encoded by G_ST2782288366 or ST2782289018 or ST2782289045.
- N-(5-Phospho-D-ribosyl)anthranilate => 1-(2-Carboxyphenylamino)-1-deoxy-D-ribulose 5-phosphate in the cytosol. Phosphoribosylanthranilate isomerase (irreversible) (EC 5.3.1.24), encoded by ST2782288945.
- 1-(2-Carboxyphenylamino)-1-deoxy-D-ribulose 5-phosphate + H+ => C'-(3-Indolyl)-glycerol 3-phosphate + CO2 + H2O in the cytosol. Indole-3-glycerol-phosphate synthase (EC 4.1.1.48), encoded by ST2782288934.
- C'-(3-Indolyl)-glycerol 3-phosphate + L-Serine => Glyceraldehyde 3-phosphate + H2O + L-Tryptophan in the cytosol. Tryptophan synthase (indoleglycerol phosphate) (EC 4.2.1.20), encoded by G_ST2782288931 and ST2782288932.
- C'-(3-Indolyl)-glycerol 3-phosphate => Glyceraldehyde 3-phosphate + Indole in the cytosol. Tryptophan synthase (indoleglycerol phosphate) (EC 4.2.1.20), encoded by G_ST2782288931 and ST2782288932.
- Indole + L-Serine => H2O + L-Tryptophan in the cytosol. Tryptophan synthase (indole) (EC 4.2.1.20), encoded by G_ST2782288931 and ST2782288932.
- 2-Oxoglutarate + L-Phenylalanine <=> L-Glutamate + Phenylpyruvate in the cytosol. Phenylalanine transaminase (EC 2.6.1.9), encoded by G_ST2782288241 or ST2782291190 or ST2782291517 or ST2782291686 or ST2782292129 or ST2782293361.
- 2-Oxoglutarate + L-Tyrosine <=> 3-(4-Hydroxyphenyl)pyruvate + L-Glutamate in the cytosol. Tyrosine transaminase (EC 2.6.1.1, 2.6.1.5, 2.6.1.57), encoded by G_ST2782288241 or ST2782291190 or ST2782291686 or ST2782292129 or ST2782293361.
- Chorismate => Prephenate in the cytosol. Chorismate mutase (EC 5.4.99.5), encoded by G_ST2782288620 or ST2782288903.
- Nicotinamide adenine dinucleotide + Prephenate => 3-(4-Hydroxyphenyl)pyruvate + CO2 + Nicotinamide adenine dinucleotide - reduced in the cytosol. Prephenate dehydrogenase (EC 1.3.1.12), encoded by G_ST2782288619 or ST2782288903.
- H+ + Prephenate => CO2 + H2O + Phenylpyruvate in the cytosol. Prephenate dehydratase (EC 4.2.1.91), encoded by G_ST2782290957 or ST2782294627.
- H+ + Indolepyruvate <=> CO2 + Indole 3 acetaldehyde in the cytosol. Indole 3 pyruvate decarboxylase (EC 4.1.1.74), encoded by ST2782292322.

Genes: G_ST2782288366, ST2782289018, ST2782289045, ST2782288448, ST2782288938, G_ST2782288620, ST2782288903, ST2782288318, ST2782289017, ST2782288316, ST2782288834, ST2782288934, ST2782292322, G_ST2782288241, ST2782291190, ST2782291517, ST2782291686, ST2782292129, ST2782293361, G_ST2782288619, G_ST2782290957, ST2782294627, ST2782288945, ST2782292218, ST2782288319, ST2782288317, G_ST2782288931, ST2782288932